Pathway: Carbon metabolism - Pseudomonas sp. ML2-2023-6
KEGG pathway psmz01200
Organism: Pseudomonas sp. ML2-2023-6 (Prokaryotes > Bacteria > other Gammaproteobacteria > Pseudomonas)
Genes are placed on KEGG's reference pathway by orthology. The organism may not use every step.
Only part of this genome's gene assignments is listed here.
Class: Pathway map

[Pentose phosphate pathway (Pentose phosphate cycle) (module M00004, complete in this genome)]
1) beta-D-Glucose 6-phosphate => D-Glucono-1,5-lactone 6-phosphate. beta-D-Glucose 6-phosphate + NADP+ <=> D-Glucono-1,5-lactone 6-phosphate + NADPH + H+ (R02736, EC 1.1.1.363, 1.1.1.49). Catalysed by glucose-6-phosphate 1-dehydrogenase: zwf (V6L79_20065), zwf (V6L79_21755). Alternatively: beta-D-Glucose 6-phosphate + NAD+ <=> D-Glucono-1,5-lactone 6-phosphate + NADH + H+ (R10907, EC 1.1.1.363). Catalysed by glucose-6-phosphate 1-dehydrogenase: zwf.
2) D-Glucono-1,5-lactone 6-phosphate => 6-Phospho-D-gluconate. D-Glucono-1,5-lactone 6-phosphate + H2O <=> 6-Phospho-D-gluconate (R02035, EC 3.1.1.31). Catalysed by 6-phosphogluconolactonase: pgl (V6L79_21750).
3) 6-Phospho-D-gluconate => D-Ribulose 5-phosphate. 6-Phospho-D-gluconate + NADP+ <=> D-Ribulose 5-phosphate + CO2 + NADPH + H+ (R01528, EC 1.1.1.44). Catalysed by 6-phosphogluconate dehydrogenase: gnd (V6L79_20070). Alternatively: 6-Phospho-D-gluconate + NAD+ <=> D-Ribulose 5-phosphate + CO2 + NADH + H+ (R10221, EC 1.1.1.343). Catalysed by 6-phosphogluconate dehydrogenase: gnd.
4) D-Ribulose 5-phosphate <=> D-Xylulose 5-phosphate (R01529, EC 5.1.3.1). Catalysed by ribulose-phosphate 3-epimerase: rpe (V6L79_05360).
5) From the product of step 3: D-Ribulose 5-phosphate <=> D-Ribose 5-phosphate. D-Ribose 5-phosphate <=> D-Ribulose 5-phosphate (R01056, EC 5.3.1.6). Catalysed by ribose 5-phosphate isomerase A: rpiA (V6L79_04285).
6) D-Ribose 5-phosphate + D-Xylulose 5-phosphate <=> Sedoheptulose 7-phosphate + D-Glyceraldehyde 3-phosphate. Sedoheptulose 7-phosphate + D-Glyceraldehyde 3-phosphate <=> D-Ribose 5-phosphate + D-Xylulose 5-phosphate (R01641, EC 2.2.1.1). Catalysed by transketolase: V6L79_18855.
7) Sedoheptulose 7-phosphate + D-Glyceraldehyde 3-phosphate <=> D-Erythrose 4-phosphate + D-Fructose 6-phosphate (R08575, EC 2.2.1.2). Catalysed by transaldolase: tal (V6L79_12750).
8) D-Erythrose 4-phosphate + D-Xylulose 5-phosphate <=> D-Fructose 6-phosphate + D-Glyceraldehyde 3-phosphate. D-Fructose 6-phosphate + D-Glyceraldehyde 3-phosphate <=> D-Erythrose 4-phosphate + D-Xylulose 5-phosphate (R01067, EC 2.2.1.1). Catalysed by transketolase: V6L79_18855.
9) D-Fructose 6-phosphate <=> alpha-D-Glucose 6-phosphate. alpha-D-Glucose 6-phosphate <=> D-Fructose 6-phosphate (R13199, EC 5.3.1.9). Catalysed by glucose-6-phosphate isomerase: pgi (V6L79_24005).
10) alpha-D-Glucose 6-phosphate <=> beta-D-Glucose 6-phosphate (R02739, EC 5.3.1.9). Catalysed by glucose-6-phosphate isomerase: pgi.

[Methylcitrate cycle (module M00982, complete in this genome)]
1) Oxaloacetate + Propanoyl-CoA <=> 2-Methylcitrate. 2-Methylcitrate + CoA <=> Propanoyl-CoA + Oxaloacetate + H2O (R00931, EC 2.3.3.5). Catalysed by 2-methylcitrate synthase: prpC (V6L79_09335).
2) 2-Methylcitrate => 2-Methyl-trans-aconitate. 2-Methylcitrate <=> 2-Methyl-trans-aconitate + H2O (R11263, EC 4.2.1.117). Catalysed by 2-methylcitrate dehydratase (2-methyl-trans-aconitate forming): acnD (V6L79_09340).
3) 2-Methyl-trans-aconitate <=> (Z)-But-2-ene-1,2,3-tricarboxylate (R11264, EC 5.3.3.-). Catalysed by 2-methylaconitate isomerase: prpF (V6L79_09345).
  Alternative to steps 2-3: 2-Methylcitrate => (Z)-But-2-ene-1,2,3-tricarboxylate. 2-Methylcitrate <=> (Z)-But-2-ene-1,2,3-tricarboxylate + H2O (R04424, EC 4.2.1.79). Catalysed by 2-methylcitrate dehydratase: prpD (V6L79_09350).
4) (Z)-But-2-ene-1,2,3-tricarboxylate <=> (2S,3R)-3-Hydroxybutane-1,2,3-tricarboxylate. (2S,3R)-3-Hydroxybutane-1,2,3-tricarboxylate <=> (Z)-But-2-ene-1,2,3-tricarboxylate + H2O (R04425, EC 4.2.1.99). Catalysed by aconitate hydratase 2 / 2-methylisocitrate dehydratase: acnB (V6L79_20565); aconitate hydratase A / 2-methylisocitrate dehydratase: acnA (V6L79_12000).
5) (2S,3R)-3-Hydroxybutane-1,2,3-tricarboxylate <=> Succinate. (2S,3R)-3-Hydroxybutane-1,2,3-tricarboxylate <=> Pyruvate + Succinate (R00409, EC 4.1.3.30). Catalysed by isocitrate/methylisocitrate lyase: aceA (V6L79_11440); methylisocitrate lyase: prpB (V6L79_09330).
6) Succinate <=> Fumarate. Quinone + Succinate <=> Hydroquinone + Fumarate (R02164, EC 1.3.5.1). Catalysed by succinate dehydrogenase flavoprotein subunit: sdhA (V6L79_11260); succinate dehydrogenase cytochrome b subunit: sdhC (V6L79_09805), sdhC (V6L79_11250); succinate dehydrogenase membrane anchor subunit: sdhD (V6L79_11255).
7) Fumarate <=> (S)-Malate. (S)-Malate <=> Fumarate + H2O (R01082, EC 4.2.1.2). Catalysed by fumarate hydratase, class I: V6L79_21005.
8) (S)-Malate => Oxaloacetate. (S)-Malate + Quinone <=> Oxaloacetate + Hydroquinone (R00361, EC 1.1.5.4). Catalysed by malate dehydrogenase (quinone): mqo (V6L79_07100), mqo (V6L79_17690).

[Glycine cleavage system (module M00621, complete in this genome)]
1) Glycine + Lipoylprotein <=> [Protein]-S8-aminomethyldihydrolipoyllysine + CO2 (R03425, EC 1.4.4.2). Catalysed by glycine cleavage system P protein (glycine dehydrogenase): gcvP (V6L79_21905).
2) [Protein]-S8-aminomethyldihydrolipoyllysine + Tetrahydrofolate <=> Dihydrolipoylprotein + 5,10-Methylenetetrahydrofolate + Ammonia (R04125, EC 2.1.2.10). Catalysed by glycine cleavage system T protein (aminomethyltransferase): gcvT (V6L79_02105), gcvT (V6L79_21915).
3) Dihydrolipoylprotein => Lipoylprotein. Dihydrolipoylprotein + NAD+ <=> Lipoylprotein + NADH + H+ (R03815, EC 1.8.1.4). Catalysed by dihydrolipoyl dehydrogenase: lpdA (V6L79_05890), lpdA (V6L79_11280), lpdA (V6L79_12430), lpdA (V6L79_18625).
4) From the substrate of step 2: Glycine + Tetrahydrofolate => Ammonia + 5,10-Methylenetetrahydrofolate. Glycine + Tetrahydrofolate + NAD+ <=> 5,10-Methylenetetrahydrofolate + Ammonia + CO2 + NADH + H+ (R01221, EC 1.4.1.27). Catalysed by glycine cleavage system P protein (glycine dehydrogenase): gcvP; dihydrolipoyl dehydrogenase: lpdA; glycine cleavage system T protein (aminomethyltransferase): gcvT; glycine cleavage system H protein: gcvH (V6L79_02100), gcvH (V6L79_21900).

[Serine biosynthesis, glycerate-3P => serine (module M00020, complete in this genome)]
1) 3-Phospho-D-glycerate => 3-Phosphonooxypyruvate. 3-Phospho-D-glycerate + NAD+ <=> 3-Phosphonooxypyruvate + NADH + H+ (R01513, EC 1.1.1.95). Catalysed by D-3-phosphoglycerate dehydrogenase / 2-oxoglutarate reductase: serA (V6L79_03510).
2) 3-Phosphonooxypyruvate => O-Phospho-L-serine. O-Phospho-L-serine + 2-Oxoglutarate <=> 3-Phosphonooxypyruvate + L-Glutamate (R04173, EC 2.6.1.52). Catalysed by phosphoserine aminotransferase: serC (V6L79_11685).
3) O-Phospho-L-serine => L-Serine. O-Phospho-L-serine + H2O <=> L-Serine + Orthophosphate (R00582, EC 3.1.3.3). Catalysed by phosphoserine phosphatase: serB (V6L79_00865).

[Citrate cycle, first carbon oxidation, oxaloacetate => 2-oxoglutarate (module M00010, complete in this genome)]
1) Oxaloacetate + Acetyl-CoA <=> Citrate. Citrate + CoA <=> Acetyl-CoA + H2O + Oxaloacetate (R00351, EC 2.3.3.1, 2.3.3.5). Catalysed by citrate synthase: gltA (V6L79_11245); 2-methylcitrate synthase: prpC.
2) Citrate => Isocitrate. Citrate <=> cis-Aconitate + H2O (R01325, EC 4.2.1.3). Catalysed by aconitate hydratase 2 / 2-methylisocitrate dehydratase: acnB; aconitate hydratase A / 2-methylisocitrate dehydratase: acnA. Then: Isocitrate <=> cis-Aconitate + H2O (R01900, EC 4.2.1.3). Catalysed by aconitate hydratase 2 / 2-methylisocitrate dehydratase: acnB; aconitate hydratase A / 2-methylisocitrate dehydratase: acnA. Alternatively: Citrate <=> Isocitrate (R01324, EC 4.2.1.3). Catalysed by aconitate hydratase 2 / 2-methylisocitrate dehydratase: acnB; aconitate hydratase A / 2-methylisocitrate dehydratase: acnA.
3) Isocitrate => 2-Oxoglutarate. Reaction R01899 then R00268 or R00267 or R00709.

[Reductive pentose phosphate cycle (Calvin cycle) (module M00165, partly present)]
1) CO2 + D-Ribulose 1,5-bisphosphate => 3-Phospho-D-glycerate. Reaction R00024.
2) 3-Phospho-D-glycerate <=> 3-Phospho-D-glyceroyl phosphate. Reaction R01512.
3) 3-Phospho-D-glyceroyl phosphate <=> D-Glyceraldehyde 3-phosphate. Reaction R01061 or R01063.
4) D-Glyceraldehyde 3-phosphate <=> Glycerone phosphate. Reaction R01015.
5) D-Glyceraldehyde 3-phosphate + Glycerone phosphate <=> D-Fructose 1,6-bisphosphate. D-Fructose 1,6-bisphosphate <=> Glycerone phosphate + D-Glyceraldehyde 3-phosphate (R01068, EC 4.1.2.13). Catalysed by fructose-bisphosphate aldolase, class II: fba (V6L79_04805).
6) D-Fructose 1,6-bisphosphate => D-Fructose 6-phosphate. D-Fructose 1,6-bisphosphate + H2O <=> D-Fructose 6-phosphate + Orthophosphate (R00762, EC 3.1.3.11). Catalysed by fructose-1,6-bisphosphatase I: V6L79_01660.
7) D-Fructose 6-phosphate + D-Glyceraldehyde 3-phosphate <=> D-Erythrose 4-phosphate + D-Xylulose 5-phosphate. Reaction R01067 (V6L79_18855), as in step 8 of module M00004.
8) D-Erythrose 4-phosphate + Glycerone phosphate => Sedoheptulose 1,7-bisphosphate. Sedoheptulose 1,7-bisphosphate <=> Glycerone phosphate + D-Erythrose 4-phosphate (R01829, EC 4.1.2.13). Catalysed by fructose-bisphosphate aldolase, class II: fba.
9) From the product of step 7: D-Erythrose 4-phosphate + D-Fructose 6-phosphate <=> Sedoheptulose 7-phosphate + D-Glyceraldehyde 3-phosphate. Reaction R08575 (tal), as in step 7 of module M00004.
10) From the product of step 8: Sedoheptulose 1,7-bisphosphate => Sedoheptulose 7-phosphate. Reaction R01845.
11) Sedoheptulose 7-phosphate + D-Glyceraldehyde 3-phosphate <=> D-Ribose 5-phosphate + D-Xylulose 5-phosphate. Reaction R01641 (V6L79_18855), as in step 6 of module M00004.
12) D-Ribose 5-phosphate <=> D-Ribulose 5-phosphate. Reaction R01056 (rpiA), as in step 5 of module M00004.
13) From the product of step 11: D-Xylulose 5-phosphate <=> D-Ribulose 5-phosphate. Reaction R01529 (rpe), as in step 4 of module M00004.
14) D-Ribulose 5-phosphate => D-Ribulose 1,5-bisphosphate. Reaction R01523.

[Further reactions]
  Acetyl-CoA => Malonyl-CoA. ATP + Acetyl-CoA + HCO3- <=> ADP + Orthophosphate + Malonyl-CoA (R00742, EC 6.4.1.2). Catalysed by acetyl-CoA carboxylase, biotin carboxylase subunit: accC (V6L79_00340); acetyl-CoA carboxylase carboxyl transferase subunit beta: accD (V6L79_13090); acetyl-CoA carboxylase biotin carboxyl carrier protein: accB (V6L79_00335).
  3-Hydroxypropionyl-CoA => Propenoyl-CoA. 3-Hydroxypropionyl-CoA <=> Propenoyl-CoA + H2O (R03045, EC 4.2.1.17). Catalysed by 3-hydroxyacyl-CoA dehydrogenase / enoyl-CoA hydratase / 3-hydroxybutyryl-CoA epimerase / enoyl-CoA isomerase: fadB (V6L79_10105).
  Crotonoyl-CoA <=> (S)-3-Hydroxybutanoyl-CoA. (S)-3-Hydroxybutanoyl-CoA <=> Crotonoyl-CoA + H2O (R03026, EC 4.2.1.17). Catalysed by 3-hydroxyacyl-CoA dehydrogenase / enoyl-CoA hydratase / 3-hydroxybutyryl-CoA epimerase / enoyl-CoA isomerase: fadB.
  (S)-3-Hydroxybutanoyl-CoA <=> Acetoacetyl-CoA. (S)-3-Hydroxybutanoyl-CoA + NAD+ <=> Acetoacetyl-CoA + NADH + H+ (R01975, EC 1.1.1.35). Catalysed by 3-hydroxyacyl-CoA dehydrogenase / enoyl-CoA hydratase / 3-hydroxybutyryl-CoA epimerase / enoyl-CoA isomerase: fadB.
  Phosphoenolpyruvate => Oxaloacetate. Orthophosphate + Oxaloacetate <=> H2O + Phosphoenolpyruvate + CO2 (R00345, EC 4.1.1.31). Catalysed by phosphoenolpyruvate carboxylase: ppc (V6L79_22545).
  Succinate <=> Succinyl-CoA. ATP + Succinate + CoA <=> ADP + Orthophosphate + Succinyl-CoA (R00405, EC 6.2.1.5). Catalysed by succinyl-CoA synthetase alpha subunit: sucD (V6L79_11290); succinyl-CoA synthetase beta subunit: sucC (V6L79_11285).
  Pyruvate => Oxaloacetate. ATP + Pyruvate + HCO3- <=> ADP + Orthophosphate + Oxaloacetate (R00344, EC 6.4.1.1). Catalysed by pyruvate carboxylase subunit B: oadA (V6L79_02750).
  3-Phospho-D-glycerate <=> 2-Phospho-D-glycerate. 2-Phospho-D-glycerate <=> 3-Phospho-D-glycerate (R01518, EC 5.4.2.12). Catalysed by 2,3-bisphosphoglycerate-independent phosphoglycerate mutase: gpmI (V6L79_01730).
  2-Phospho-D-glycerate <=> Phosphoenolpyruvate. 2-Phospho-D-glycerate <=> Phosphoenolpyruvate + H2O (R00658, EC 4.2.1.11). Catalysed by enolase 1/2/3: eno (V6L79_22310).
  Phosphoenolpyruvate => Pyruvate. ATP + Pyruvate <=> ADP + Phosphoenolpyruvate (R00200, EC 2.7.1.40). Catalysed by pyruvate kinase: pyk (V6L79_20995).
  Hydrogen peroxide => Oxygen. 2 Hydrogen peroxide <=> Oxygen + 2 H2O (R00009, EC 1.11.1.6). Catalysed by catalase: V6L79_05715, V6L79_13905.
  Glycine => L-Serine. 5,10-Methylenetetrahydrofolate + Glycine + H2O <=> Tetrahydrofolate + L-Serine (R00945, EC 2.1.2.1). Catalysed by glycine hydroxymethyltransferase: glyA (V6L79_04985), glyA (V6L79_06620).
  Acetyl phosphate <=> Acetyl-CoA. Acetyl-CoA + Orthophosphate <=> CoA + Acetyl phosphate (R00230, EC 2.3.1.8). Catalysed by phosphate acetyltransferase: pta (V6L79_23290).
  10-Formyltetrahydrofolate => 5,10-Methenyltetrahydrofolate. 5,10-Methenyltetrahydrofolate + H2O <=> 10-Formyltetrahydrofolate + H+ (R01655, EC 3.5.4.9). Catalysed by methylenetetrahydrofolate dehydrogenase (NADP+) / methenyltetrahydrofolate cyclohydrolase: folD (V6L79_20505).
  5,10-Methenyltetrahydrofolate => 5,10-Methylenetetrahydrofolate. 5,10-Methylenetetrahydrofolate + NADP+ <=> 5,10-Methenyltetrahydrofolate + NADPH (R01220, EC 1.5.1.5). Catalysed by methylenetetrahydrofolate dehydrogenase (NADP+) / methenyltetrahydrofolate cyclohydrolase: folD.
  5,10-Methylenetetrahydrofolate => 5-Methyltetrahydrofolate. 5-Methyltetrahydrofolate + NAD+ <=> 5,10-Methylenetetrahydrofolate + NADH + H+ (R07168, EC 1.5.1.54). Catalysed by methylenetetrahydrofolate reductase (NADH): metF (V6L79_04680).
  2-Dehydro-3-deoxy-D-gluconate => 2-Dehydro-3-deoxy-6-phospho-D-gluconate. ATP + 2-Dehydro-3-deoxy-D-gluconate <=> ADP + 2-Dehydro-3-deoxy-6-phospho-D-gluconate (R01541, EC 2.7.1.45). Catalysed by 2-dehydro-3-deoxygluconokinase: V6L79_07490.
  6-Phospho-D-gluconate => 2-Dehydro-3-deoxy-6-phospho-D-gluconate. 6-Phospho-D-gluconate <=> 2-Dehydro-3-deoxy-6-phospho-D-gluconate + H2O (R02036, EC 4.2.1.12). Catalysed by phosphogluconate dehydratase: edd (V6L79_21825).
  L-Serine => O-Acetyl-L-serine. L-Serine + Acetyl-CoA <=> O-Acetyl-L-serine + CoA (R00586, EC 2.3.1.30). Catalysed by serine O-acetyltransferase: epsC (V6L79_03420), cysE (V6L79_07800).
  Isocitrate => Glyoxylate. Isocitrate <=> Succinate + Glyoxylate (R00479, EC 4.1.3.1). Catalysed by isocitrate/methylisocitrate lyase: aceA.
  Pyruvate => Acetyl-CoA. Pyruvate + CoA + NAD+ <=> Acetyl-CoA + CO2 + NADH + H+ (R00209, EC 1.2.1.104). Catalysed by pyruvate dehydrogenase E1 component: aceE (V6L79_01095); dihydrolipoyl dehydrogenase: lpdA.
  2-Oxoglutarate => Succinyl-CoA. 2-Oxoglutarate + CoA + NAD+ <=> Succinyl-CoA + CO2 + NADH + H+ (R08549, EC 1.2.1.105). Catalysed by dihydrolipoyl dehydrogenase: lpdA; 2-oxoglutarate dehydrogenase E2 component (dihydrolipoamide succinyltransferase): odhB (V6L79_11275).
  alpha-D-Glucose 6-phosphate <=> beta-D-Fructose 6-phosphate (R02740, EC 5.3.1.9). Catalysed by glucose-6-phosphate isomerase: pgi.
  L-Serine => Ammonia + Pyruvate. L-Serine <=> Pyruvate + Ammonia (R00220, EC 4.3.1.19). Catalysed by threonine dehydratase: V6L79_17655.
  Formaldehyde => Formate. S-Formylglutathione + H2O <=> Formate + Glutathione (R00527, EC 3.1.2.12). Catalysed by S-formylglutathione hydrolase: fghA (V6L79_22285).
  Formaldehyde => Formate. Formaldehyde + NAD+ + H2O <=> Formate + NADH + H+ (R00604, EC 1.2.1.46). Catalysed by glutathione-independent formaldehyde dehydrogenase: fdhA (V6L79_05015).
  D-Glucono-1,5-lactone => D-Gluconic acid. D-Glucono-1,5-lactone + H2O <=> D-Gluconic acid (R01519, EC 3.1.1.17). Catalysed by gluconolactonase: V6L79_16750.

[Modules complete in this genome]
  Serine biosynthesis, glycerate-3P => serine (M00020)
  Cysteine biosynthesis, serine => cysteine (M00021)
  Citrate cycle, first carbon oxidation, oxaloacetate => 2-oxoglutarate (M00010)
  Citrate cycle, second carbon oxidation, 2-oxoglutarate => oxaloacetate (M00011)
  Glycolysis, core module involving three-carbon compounds (M00002)
  Pentose phosphate pathway (Pentose phosphate cycle) (M00004)
  Pentose phosphate pathway, oxidative phase, glucose-6P => ribulose-5P (M00006)
  Pentose phosphate pathway, non-oxidative phase, fructose-6P => ribose-5P (M00007)
  Entner-Doudoroff pathway, glucose-6P => glyceraldehyde-3P + pyruvate (M00008)
  Glycine cleavage system (M00621)
  Methylcitrate cycle (M00982)
